Reactions with no subsystem in an organism or community that the file does not name
Subsystem of 240828_M5 (carothersresearch/ECFERS), a genome-scale metabolic model of an organism or community that the file does not name. It holds 231 reactions.

1. R1
   Citrate + eEC4213 <-> eEC4213 + Isocitrate  (default_compartment)

2. R3
   Isocitrate + eEC4213 <-> eEC4213 + H2O + cis-Aconitate  (default_compartment)

3. R2
   Citrate + eEC4213 <-> eEC4213 + H2O + cis-Aconitate  (default_compartment)

4. R339
   Isocitrate + eEC4131 <-> eEC4131 + Succinate + Glyoxalate  (default_compartment)

5. R37
   ATP + CoA + Succinate + eEC6215 <-> eEC6215 + ADP + Phosphate + Succinyl-CoA  (default_compartment)

6. R14
   NAD + CoA + 2-Oxoglutarate + eEC1242 <-> eEC1242 + NADH + CO2 + H+ + Succinyl-CoA  (default_compartment)

7. R36
   NAD + CoA + 2-Oxoglutarate + eEC1814 <-> eEC1814 + NADH + CO2 + H+ + Succinyl-CoA  (default_compartment)

8. R72
   Succinyl-CoA + Dihydrolipoamide-E + eEC23161 <-> eEC23161 + CoA + S-Succinyldihydrolipoamide-E  (default_compartment)

9. R9
   2-Oxoglutarate + Enzyme N6-(lipoyl)lysine + eEC1242 <-> eEC1242 + CO2 + S-Succinyldihydrolipoamide-E  (default_compartment)

10. R13
   3-Carboxy-1-hydroxypropyl-ThPP + Enzyme N6-(lipoyl)lysine + eEC1242 <-> eEC1242 + TPP + S-Succinyldihydrolipoamide-E  (default_compartment)

11. R10
   2-Oxoglutarate + TPP + eEC1242 <-> eEC1242 + CO2 + 3-Carboxy-1-hydroxypropyl-ThPP  (default_compartment)

12. R11
   NAD + CoA + 2-Oxoadipate + eEC1242 <-> eEC1242 + NADH + CO2 + H+ + Glutaryl-CoA  (default_compartment)

13. R35
   NAD + CoA + 2-Oxoadipate + eEC1814 <-> eEC1814 + NADH + CO2 + H+ + Glutaryl-CoA  (default_compartment)

14. R73
   NAD + CoA + 2-Oxoadipate + eEC23161 <-> eEC23161 + NADH + CO2 + H+ + Glutaryl-CoA  (default_compartment)

15. R74
   Glutaryl-CoA + Dihydrolipoamide-E + eEC23161 <-> eEC23161 + CoA + S-Glutaryldihydrolipoamide-E  (default_compartment)

16. R12
   2-Oxoadipate + Enzyme N6-(lipoyl)lysine + eEC1242 <-> eEC1242 + CO2 + S-Glutaryldihydrolipoamide-E  (default_compartment)

17. R75
   NAD + CoA + 2-Oxoglutarate + eEC23161 <-> eEC23161 + NADH + CO2 + H+ + Succinyl-CoA  (default_compartment)

18. R29
   NAD + Protein N6-(dihydrolipoyl)lysine + eEC1814 <-> eEC1814 + NADH + H+ + Protein N6-(lipoyl)lysine  (default_compartment)

19. R580
   S-Adenosyl-L-methionine + Protein N6-(octanoyl)lysine + S-donor + eEC2818 <-> eEC2818 + L-Methionine + 5'-Deoxyadenosine + Protein N6-(lipoyl)lysine  (default_compartment)

20. R125
   Phosphate + PPi + S-Adenosyl-L-methionine + eEC2516 <-> eEC2516 + H2O + ATP + L-Methionine  (default_compartment)

21. R411
   Homocysteine + 5-Methyltetrahydropteroyltri-L-glutamate + eEC21114 <-> eEC21114 + L-Methionine + Tetrahydropteroyltri-L-glutamate  (default_compartment)

22. R569
   H2O + L-Methionine + trdox + eEC18414 <-> eEC18414 + trdrd + L-Methionine (R)-S-oxide  (default_compartment)

23. R60
   H+ + H2S2O3 + trdrd + O-Acetyl-L-serine + eEC25147 <-> eEC25147 + Acetate + Sulfite + L-Cysteine + trdox  (default_compartment)

24. R57
   H2S + O-Acetyl-L-serine + eEC25147 <-> eEC25147 + Acetate + L-Cysteine  (default_compartment)

25. R58
   H2S2O3 + O-Acetyl-L-serine + eEC25147 <-> eEC25147 + Acetate + L-Selenocysteine  (default_compartment)

26. R59
   O-Acetyl-L-serine + Selenide + eEC25147 <-> eEC25147 + Acetate + Selenocysteine  (default_compartment)

27. R210
   ATP + CoA + Acetate + eEC6211 <-> eEC6211 + PPi + AMP + Acetyl-CoA  (default_compartment)

28. R23
   NAD + CoA + Pyruvate + eEC1241 <-> eEC1241 + NADH + CO2 + Acetyl-CoA + H+  (default_compartment)

29. R32
   NAD + CoA + Pyruvate + eEC1814 <-> eEC1814 + NADH + CO2 + Acetyl-CoA + H+  (default_compartment)

30. R49
   Acetyl-CoA + Dihydrolipoamide-E + eEC23112 <-> eEC23112 + CoA + S-Acetyldihydrolipoamide-E  (default_compartment)

31. R21
   Pyruvate + Enzyme N6-(lipoyl)lysine + eEC1241 <-> eEC1241 + CO2 + S-Acetyldihydrolipoamide-E  (default_compartment)

32. R24
   2-Hydroxyethyl-ThPP + Enzyme N6-(lipoyl)lysine + eEC1241 <-> eEC1241 + TPP + S-Acetyldihydrolipoamide-E  (default_compartment)

33. R22
   Pyruvate + TPP + eEC1241 <-> eEC1241 + CO2 + 2-Hydroxyethyl-ThPP  (default_compartment)

34. R360
   Pyruvate + TPP + eEC2216 <-> eEC2216 + CO2 + 2-Hydroxyethyl-ThPP  (default_compartment)

35. R361
   TPP + ALCTT + eEC2216 <-> eEC2216 + Pyruvate + 2-Hydroxyethyl-ThPP  (default_compartment)

36. R50
   NAD + CoA + Pyruvate + eEC23112 <-> eEC23112 + NADH + CO2 + Acetyl-CoA + H+  (default_compartment)

37. R138
   Phosphate + Acetyl-CoA + eEC2318 <-> eEC2318 + CoA + Acetylphosphate  (default_compartment)

38. R247
   ATP + Acetate + eEC2721 <-> eEC2721 + ADP + Acetylphosphate  (default_compartment)

39. R248
   ATP + Propionate + eEC2721 <-> eEC2721 + ADP + Propionyl phosphate  (default_compartment)

40. R139
   Phosphate + Propionyl-CoA + eEC2318 <-> eEC2318 + CoA + Propionyl phosphate  (default_compartment)

41. R211
   CoA + Acetyl adenylate + eEC6211 <-> eEC6211 + AMP + Acetyl-CoA  (default_compartment)

42. R237
   Acetyl-CoA + Glycine + eEC23129 <-> eEC23129 + CoA + L-2-Amino-acetoacetate  (default_compartment)

43. R275
   NAD + L-Threonine + eEC111103 <-> eEC111103 + NADH + H+ + L-2-Amino-acetoacetate  (default_compartment)

44. R249
   ATP + Acetyl-CoA + CO2 + eEC6412 <-> eEC6412 + ADP + Phosphate + Malonyl-CoA  (default_compartment)

45. R250
   Acetyl-CoA + Carboxybiotin-carboxyl-carrier protein + eEC6412 <-> eEC6412 + Malonyl-CoA + Holo-[carboxylase]  (default_compartment)

46. R703
   Citrate + CoA + eEC23316 <-> eEC23316 + Acetyl-CoA + H2O + Oxaloacetate  (default_compartment)

47. R61
   NAD + L-Malate + eEC11137 <-> eEC11137 + NADH + Oxaloacetate + H+  (default_compartment)

48. R76
   ATP + Oxaloacetate + eEC41149 <-> eEC41149 + ADP + CO2 + Phosphoenolpyruvate  (default_compartment)

49. R41
   2-Phospho-D-glycerate + eEC42111 <-> eEC42111 + H2O + Phosphoenolpyruvate  (default_compartment)

50. R71
   H2O + ATP + Pyruvate + eEC2792 <-> eEC2792 + Phosphate + AMP + Phosphoenolpyruvate  (default_compartment)

51. R110
   Phosphate + Oxaloacetate + eEC41131 <-> eEC41131 + H2O + CO2 + Phosphoenolpyruvate  (default_compartment)

52. R130
   ATP + Pyruvate + eEC27140 <-> eEC27140 + ADP + Phosphoenolpyruvate  (default_compartment)

53. R131
   Pyruvate + GTP + eEC27140 <-> eEC27140 + GDP + Phosphoenolpyruvate  (default_compartment)

54. R132
   Pyruvate + CTP + eEC27140 <-> eEC27140 + Phosphoenolpyruvate + CDP  (default_compartment)

55. R133
   Pyruvate + UTP + eEC27140 <-> eEC27140 + UDP + Phosphoenolpyruvate  (default_compartment)

56. R134
   Pyruvate + ITP + eEC27140 <-> eEC27140 + Phosphoenolpyruvate + IDP  (default_compartment)

57. R135
   Pyruvate + dATP + eEC27140 <-> eEC27140 + Phosphoenolpyruvate + dADP  (default_compartment)

58. R136
   Pyruvate + dGTP + eEC27140 <-> eEC27140 + Phosphoenolpyruvate + dGDP  (default_compartment)

59. R137
   Pyruvate + NTP + eEC27140 <-> eEC27140 + Phosphoenolpyruvate + NDP  (default_compartment)

60. R320
   ITP + D-fructose-6-phosphate + eEC27111 <-> eEC27111 + IDP + D-fructose-1,6-bisphosphate  (default_compartment)

61. R325
   ITP + D-Tagatose 6-phosphate + eEC27111 <-> eEC27111 + IDP + D-Tagatose 1,6-biphosphate  (default_compartment)

62. R322
   ATP + D-Tagatose 6-phosphate + eEC27111 <-> eEC27111 + ADP + D-Tagatose 1,6-biphosphate  (default_compartment)

63. R323
   CTP + D-Tagatose 6-phosphate + eEC27111 <-> eEC27111 + CDP + D-Tagatose 1,6-biphosphate  (default_compartment)

64. R318
   CTP + D-fructose-6-phosphate + eEC27111 <-> eEC27111 + CDP + D-fructose-1,6-bisphosphate  (default_compartment)

65. R116
   D-fructose-1,6-bisphosphate + eEC41213 <-> eEC41213 + Glycerone-phosphate + Glyceraldehyde3-phosphate  (default_compartment)

66. R117
   1,6-di-O-phosphonato-beta-D-fructofuranose + eEC41213 <-> eEC41213 + Glycerone-phosphate + Glyceraldehyde3-phosphate  (default_compartment)

67. R118
   Sedoheptulose 1,7-bisphosphate + eEC41213 <-> eEC41213 + Glycerone-phosphate + D-Erythrose4-phosphate  (default_compartment)

68. R119
   D-fructose-1-phosphate + eEC41213 <-> eEC41213 + Glycerone-phosphate + D-Glyceraldehyde  (default_compartment)

69. R217
   Glyceraldehyde3-phosphate + eEC5311 <-> eEC5311 + Glycerone-phosphate  (default_compartment)

70. R461
   NADP + Glycerol + eEC1112 <-> eEC1112 + NADPH + H+ + D-Glyceraldehyde  (default_compartment)

71. R458
   NADP + Alcohol + eEC1112 <-> eEC1112 + NADPH + RCHO + H+  (default_compartment)

72. R459
   NADP + 1-Alcohol + eEC1112 <-> eEC1112 + NADPH + RCHO + H+  (default_compartment)

73. R517
   NAD + Alcohol + eEC1111 <-> eEC1111 + NADH + RCHO + H+  (default_compartment)

74. R518
   NAD + 1-Alcohol + eEC1111 <-> eEC1111 + NADH + RCHO + H+  (default_compartment)

75. R519
   NAD + Ethanol + eEC1111 <-> eEC1111 + NADH + H+ + Acetaldehyde  (default_compartment)

76. R460
   NADP + Ethanol + eEC1112 <-> eEC1112 + NADPH + H+ + Acetaldehyde  (default_compartment)

77. R462
   NADP + 6-Hydroxyhexanoate + eEC1112 <-> eEC1112 + NADPH + H+ + 6-Oxohexanoate  (default_compartment)

78. R520
   NAD + Retinol + eEC1111 <-> eEC1111 + NADH + H+ + Retinal  (default_compartment)

79. R521
   NAD + 5beta-Cholestane-3alpha,7alpha,26-triol + eEC1111 <-> eEC1111 + NADH + H+ + 3alpha,7alpha-Dihydroxy-5beta-cholestan-26-al  (default_compartment)

80. R522
   NAD + 3,4-Dihydroxyphenylethyleneglycol + eEC1111 <-> eEC1111 + NADH + H+ + 3,4-Dihydroxymandelaldehyde  (default_compartment)

81. R523
   NAD + trans-3-Chloro-2-propene-1-ol + eEC1111 <-> eEC1111 + NADH + H+ + 3-Chloroallyl aldehyde  (default_compartment)

82. R524
   NAD + cis-3-Chloro-2-propene-1-ol + eEC1111 <-> eEC1111 + NADH + H+ + cis-3-Chloroallyl aldehyde  (default_compartment)

83. R525
   NAD + 1-Naphthalenemethanol + eEC1111 <-> eEC1111 + NADH + H+ + 1-Naphthaldehyde  (default_compartment)

84. R526
   NAD + (2-Naphthyl)methanol + eEC1111 <-> eEC1111 + NADH + H+ + 2-Naphthaldehyde  (default_compartment)

85. R527
   NADH + H+ + Aldophosphamide + eEC1111 <-> eEC1111 + NAD + Alcophosphamide  (default_compartment)

86. R528
   NAD + 2-Phenyl-1,3-propanediol monocarbamate + eEC1111 <-> eEC1111 + NADH + H+ + 3-Carbamoyl-2-phenylpropionaldehyde  (default_compartment)

87. R529
   NAD + Choline + eEC1111 <-> eEC1111 + NADH + H+ + Betaine aldehyde  (default_compartment)

88. R441
   H2O + NAD + Betaine aldehyde + eEC1218 <-> eEC1218 + NADH + H+ + BET  (default_compartment)

89. R442
   H2O + NADP + Betaine aldehyde + eEC1218 <-> eEC1218 + NADPH + H+ + BET  (default_compartment)

90. R530
   NADP + Choline + eEC1111 <-> eEC1111 + NADPH + H+ + Betaine aldehyde  (default_compartment)

91. R531
   NAD + Alcohol + eEC1111 <-> eEC1111 + NADH + H+ + Ketone  (default_compartment)

92. R532
   NAD + Secondary alcohol + eEC1111 <-> eEC1111 + NADH + H+ + Ketone  (default_compartment)

93. R533
   NAD + 4-Hydroxy-5-phenyltetrahydro-1,3-oxazin-2-one + eEC1111 <-> eEC1111 + NADH + H+ + 5-Phenyl-1,3-oxazinane-2,4-dione  (default_compartment)

94. R534
   NADH + H+ + Chloral hydrate + eEC1111 <-> eEC1111 + H2O + NAD + Trichloroethanol  (default_compartment)

95. R44
   D-fructose-6-phosphate + Glyceraldehyde3-phosphate + eEC2211 <-> eEC2211 + D-Xylulose5-phosphate + D-Erythrose4-phosphate  (default_compartment)

96. R43
   Glyceraldehyde3-phosphate + Sedoheptulose7-phosphate + eEC2211 <-> eEC2211 + ribose-5-phosphate + D-Xylulose5-phosphate  (default_compartment)

97. R46
   ribose-5-phosphate + Aminofructose 6-phosphate + eEC2211 <-> eEC2211 + Sedoheptulose7-phosphate + Iminoerythrose 4-phosphate  (default_compartment)

98. R48
   TPP + Sedoheptulose7-phosphate + eEC2211 <-> eEC2211 + ribose-5-phosphate + 2-(1,2-Dihydroxyethyl)-TPP  (default_compartment)

99. R233
   Ribose 1-phosphate + eEC5422 <-> eEC5422 + ribose-5-phosphate  (default_compartment)

100. R311
   ribose-5-phosphate + eEC5316 <-> eEC5316 + D-Ribulose5-phosphate  (default_compartment)

101. R437
   D-Ribulose5-phosphate + eEC5131 <-> eEC5131 + D-Xylulose5-phosphate  (default_compartment)

102. R45
   Glyceraldehyde3-phosphate + 6-O-phosphonato-beta-D-fructofuranose + eEC2211 <-> eEC2211 + D-Xylulose5-phosphate + D-Erythrose4-phosphate  (default_compartment)

103. R47
   TPP + D-Xylulose5-phosphate + eEC2211 <-> eEC2211 + Glyceraldehyde3-phosphate + 2-(1,2-Dihydroxyethyl)-TPP  (default_compartment)

104. R20
   NAD + Phosphate + Glyceraldehyde3-phosphate + eEC12112 <-> eEC12112 + NADH + H+ + 1,3-Bisphospho-D-glycerate  (default_compartment)

105. R39
   ATP + 3-Phosphoglycerate + eEC2723 <-> eEC2723 + ADP + 1,3-Bisphospho-D-glycerate  (default_compartment)

106. R67
   Glyceraldehyde3-phosphate + Sedoheptulose7-phosphate + eEC2212 <-> eEC2212 + D-fructose-6-phosphate + D-Erythrose4-phosphate  (default_compartment)

107. R316
   ATP + D-fructose-6-phosphate + eEC27111 <-> eEC27111 + ADP + D-fructose-1,6-bisphosphate  (default_compartment)

108. R319
   UTP + D-fructose-6-phosphate + eEC27111 <-> eEC27111 + UDP + D-fructose-1,6-bisphosphate  (default_compartment)

109. R434
   H2O + D-fructose-1,6-bisphosphate + eEC31311 <-> eEC31311 + Phosphate + D-fructose-6-phosphate  (default_compartment)

110. R428
   D-glucose-6-phosphate + eEC5319 <-> eEC5319 + D-fructose-6-phosphate  (default_compartment)

111. R429
   6-O-phosphonato-alpha-D-glucopyranose + eEC5319 <-> eEC5319 + 6-O-phosphonato-beta-D-fructofuranose  (default_compartment)

112. R68
   Glyceraldehyde3-phosphate + Sedoheptulose7-phosphate + eEC2212 <-> eEC2212 + D-Erythrose4-phosphate + 6-O-phosphonato-beta-D-fructofuranose  (default_compartment)

113. R317
   ATP + 6-O-phosphonato-beta-D-fructofuranose + eEC27111 <-> eEC27111 + ADP + 1,6-di-O-phosphonato-beta-D-fructofuranose  (default_compartment)

114. R435
   H2O + 1,6-di-O-phosphonato-beta-D-fructofuranose + eEC31311 <-> eEC31311 + Phosphate + 6-O-phosphonato-beta-D-fructofuranose  (default_compartment)

115. R430
   beta-D-Glucose 6-phosphate + eEC5319 <-> eEC5319 + 6-O-phosphonato-beta-D-fructofuranose  (default_compartment)

116. R431
   6-O-phosphonato-alpha-D-glucopyranose + eEC5319 <-> eEC5319 + beta-D-Glucose 6-phosphate  (default_compartment)

117. R555
   H2O + Arbutin-6P + eEC32186 <-> eEC32186 + Quinol + beta-D-Glucose 6-phosphate  (default_compartment)

118. R556
   H2O + Salicin-6P + eEC32186 <-> eEC32186 + beta-D-Glucose 6-phosphate + Saligenin  (default_compartment)

119. R554
   H2O + cellobiose 6-phoshate + eEC32186 <-> eEC32186 + D-Glucose + D-glucose-6-phosphate  (default_compartment)

120. R624
   H2O + Glucose-1-phosphate + eEC31310 <-> eEC31310 + Phosphate + D-Glucose  (default_compartment)

121. R625
   H2O + Glucose-1-phosphate + eEC31310 <-> eEC31310 + Phosphate + ALPHA-D-GLUCOSE  (default_compartment)

122. R231
   Glucose-1-phosphate + eEC5422 <-> eEC5422 + D-glucose-6-phosphate  (default_compartment)

123. R232
   Glucose-1-phosphate + eEC5422 <-> eEC5422 + 6-O-phosphonato-alpha-D-glucopyranose  (default_compartment)

124. R234
   alpha-D-Hexose 1-phosphate + eEC5422 <-> eEC5422 + alpha-D-Hexose 6-phosphate  (default_compartment)

125. R436
   H2O + Sedoheptulose 1,7-bisphosphate + eEC31311 <-> eEC31311 + Phosphate + Sedoheptulose7-phosphate  (default_compartment)

126. R321
   ATP + Sedoheptulose7-phosphate + eEC27111 <-> eEC27111 + ADP + Sedoheptulose 1,7-bisphosphate  (default_compartment)

127. R324
   UTP + D-Tagatose 6-phosphate + eEC27111 <-> eEC27111 + UDP + D-Tagatose 1,6-biphosphate  (default_compartment)

128. R42
   3-Phospho-D-erythronate + eEC42111 <-> eEC42111 + H2O + Phosphoenol-4-deoxy-3-tetrulosonate  (default_compartment)

129. R87
   2-Oxoglutarate + L-Aspartate + eEC2611 <-> eEC2611 + L-Glutamate + Oxaloacetate  (default_compartment)

130. R88
   2-Oxoglutarate + L-Phenylalanine + eEC2611 <-> eEC2611 + L-Glutamate + Phenylpyruvate  (default_compartment)

131. R89
   2-Oxoglutarate + L-Tyrosine + eEC2611 <-> eEC2611 + L-Glutamate + p-hydroxyphenylpyruvate  (default_compartment)

132. R90
   2-Oxoglutarate + L-Cysteine + eEC2611 <-> eEC2611 + L-Glutamate + Mercaptopyruvate  (default_compartment)

133. R92
   2-Oxoglutarate + L-Cysteate + eEC2611 <-> eEC2611 + L-Glutamate + 3-Sulfopyruvate  (default_compartment)

134. R93
   2-Oxoglutarate + 3-Sulfinoalanine + eEC2611 <-> eEC2611 + L-Glutamate + 3-Sulfinopyruvate  (default_compartment)

135. R94
   2-Oxoglutarate + (2S,4R)-2-amino-4-hydroxypentanedioate + eEC2611 <-> eEC2611 + L-Glutamate + (2R)-2-hydroxy-4-oxopentanedioate  (default_compartment)

136. R187
   ATP + NH3 + L-Glutamate + eEC6312 <-> eEC6312 + ADP + Phosphate + L-Glutamine  (default_compartment)

137. R238
   2-Oxoglutarate + phosphoserine + eEC26152 <-> eEC26152 + L-Glutamate + 3-Phosphonooxypyruvate  (default_compartment)

138. R239
   2-Oxoglutarate + 4-(Phosphonooxy)-threonine + eEC26152 <-> eEC26152 + L-Glutamate + 2-Oxo-3-hydroxy-4-phosphobutanoate  (default_compartment)

139. R241
   2-Oxoglutarate + L-Leucine + eEC26142 <-> eEC26142 + L-Glutamate + 4MOP  (default_compartment)

140. R242
   2-Oxoglutarate + L-Valine + eEC26142 <-> eEC26142 + L-Glutamate + 3-Methyl-2-oxobutanoate  (default_compartment)

141. R243
   2-Oxoglutarate + L-Isoleucine + eEC26142 <-> eEC26142 + L-Glutamate + 3MOP  (default_compartment)

142. R407
   ATP + L-Glutamate + L-Cysteine + eEC6322 <-> eEC6322 + ADP + Phosphate + gamma-Glutamylcysteine  (default_compartment)

143. R366
   ATP + Glycine + gamma-Glutamylcysteine + eEC6323 <-> eEC6323 + ADP + Phosphate + GSH  (default_compartment)

144. R466
   H2O + S-(2-Hydroxyacyl)glutathione + eEC3126 <-> eEC3126 + GSH + 2-Hydroxy carboxylate  (default_compartment)

145. R467
   H2O + (R)-S-Lactoylglutathione + eEC3126 <-> eEC3126 + GSH + D-Lactate  (default_compartment)

146. R599
   NAD + D-Lactate + eEC11128 <-> eEC11128 + NADH + Pyruvate + H+  (default_compartment)

147. R207
   NADP + L-Malate + eEC11140 <-> eEC11140 + NADPH + CO2 + Pyruvate + H+  (default_compartment)

148. R208
   Oxaloacetate + eEC11140 <-> eEC11140 + CO2 + Pyruvate  (default_compartment)

149. R358
   CO2 + ALCTT + eEC2216 <-> eEC2216 + Pyruvate  (default_compartment)

150. R359
   CO2 + (2S)-2-hydroxy-2-methyl-3-oxobutanoate + eEC2216 <-> eEC2216 + Pyruvate  (default_compartment)

151. R362
   TPP + (2S)-2-hydroxy-2-methyl-3-oxobutanoate + eEC2216 <-> eEC2216 + Pyruvate + 2-Hydroxyethyl-ThPP  (default_compartment)

152. R364
   Pyruvate + 2-Oxobutyrate + eEC2216 <-> eEC2216 + CO2 + 2-Aceto-2-hydroxybutanoate  (default_compartment)

153. R55
   2-Aceto-2-hydroxybutanoate + eEC11186 <-> eEC11186 + (R)-3-Hydroxy-3-methyl-2-oxopentanoate  (default_compartment)

154. R54
   NADP + 2,3-Dihydroxy-3-methylvalerate + eEC11186 <-> eEC11186 + NADPH + H+ + (R)-3-Hydroxy-3-methyl-2-oxopentanoate  (default_compartment)

155. R51
   NADP + (2R)-2,3-dihydroxy-3-methylbutanoate + eEC11186 <-> eEC11186 + NADPH + H+ + (2S)-2-hydroxy-2-methyl-3-oxobutanoate  (default_compartment)

156. R56
   (2S)-2-hydroxy-2-methyl-3-oxobutanoate + eEC11186 <-> eEC11186 + 2-Oxo-3-hydroxyisovalerate  (default_compartment)

157. R53
   NADP + (2R)-2,3-dihydroxy-3-methylbutanoate + eEC11186 <-> eEC11186 + NADPH + H+ + 2-Oxo-3-hydroxyisovalerate  (default_compartment)

158. R52
   NADPH + H+ + ALCTT + eEC11186 <-> eEC11186 + NADP + 2,3-Dihydroxy-isovalerate  (default_compartment)

159. R162
   2,3-Dihydroxy-isovalerate + eEC4219 <-> eEC4219 + H2O + 3-Methyl-2-oxobutanoate  (default_compartment)

160. R163
   (2R)-2,3-dihydroxy-3-methylbutanoate + eEC4219 <-> eEC4219 + H2O + 3-Methyl-2-oxobutanoate  (default_compartment)

161. R656
   H2O + 3-Methyl-2-oxobutanoate + 5-10-Methylenetetrahydrofolate + eEC21211 <-> eEC21211 + Tetrahydrofolate + 2-Dehydropantoate  (default_compartment)

162. R33
   NAD + Glycine + Tetrahydrofolate + eEC1814 <-> eEC1814 + NADH + CO2 + NH3 + H+ + 5-10-Methylenetetrahydrofolate  (default_compartment)

163. R77
   H2O + Glycine + 5-10-Methylenetetrahydrofolate + eEC2121 <-> eEC2121 + L-Serine + Tetrahydrofolate  (default_compartment)

164. R78
   L-Serine + H4MPT + eEC2121 <-> eEC2121 + H2O + Glycine + 5,10-Methylenetetrahydromethanopterin  (default_compartment)

165. R114
   Glycine + Lipoylprotein + eEC1442 <-> eEC1442 + CO2 + S-Aminomethyldihydrolipoylprotein  (default_compartment)

166. R244
   Tetrahydrofolate + S-Aminomethyldihydrolipoylprotein + eEC21210 <-> eEC21210 + NH3 + 5-10-Methylenetetrahydrofolate + Dihydrolipolprotein  (default_compartment)

167. R115
   NAD + Glycine + Tetrahydrofolate + eEC1442 <-> eEC1442 + NADH + CO2 + NH3 + H+ + 5-10-Methylenetetrahydrofolate  (default_compartment)

168. R245
   NAD + Glycine + Tetrahydrofolate + eEC21210 <-> eEC21210 + NADH + CO2 + NH3 + H+ + 5-10-Methylenetetrahydrofolate  (default_compartment)

169. R246
   5-Formyltetrahydrofolate + eEC21210 <-> eEC21210 + H2O + 5-10-Methenyltetrahydrofolate  (default_compartment)

170. R30
   NAD + Dihydrolipolprotein + eEC1814 <-> eEC1814 + NADH + H+ + Lipoylprotein  (default_compartment)

171. R31
   NAD + Dihydrolipoamide-E + eEC1814 <-> eEC1814 + NADH + H+ + Enzyme N6-(lipoyl)lysine  (default_compartment)

172. R34
   NAD + Dihydrolipoamide + eEC1814 <-> eEC1814 + NADH + H+ + Lipoamide  (default_compartment)

173. R376
   L-Serine + eEC43117 <-> eEC43117 + NH3 + Pyruvate  (default_compartment)

174. R379
   H2O + Dehydroalanine + eEC43117 <-> eEC43117 + NH3 + Pyruvate  (default_compartment)

175. R401
   NAD + L-Malate + eEC11138 <-> eEC11138 + NADH + CO2 + Pyruvate + H+  (default_compartment)

176. R402
   Oxaloacetate + eEC11138 <-> eEC11138 + CO2 + Pyruvate  (default_compartment)

177. R405
   L-Serine + eEC43119 <-> eEC43119 + NH3 + Pyruvate  (default_compartment)

178. R704
   ATP + Pyruvate + H2CO3 + hEC6411 <-> hEC6411 + ADP + Phosphate + Oxaloacetate  (default_compartment)

179. R578
   Oxaloacetate + Pretyrosine + eEC26157 <-> eEC26157 + L-Aspartate + Prephenate  (default_compartment)

180. R598
   L-Aspartate + eEC41111 <-> eEC41111 + CO2 + beta-Alanine  (default_compartment)

181. R380
   ATP + beta-Alanine + Pantoate + eEC6321 <-> eEC6321 + PPi + AMP + PAN  (default_compartment)

182. R575
   2-Oxoglutarate + Aromatic amino acid + eEC26157 <-> eEC26157 + L-Glutamate + Aromatic oxo acid  (default_compartment)

183. R576
   2-Oxoglutarate + L-Phenylalanine + eEC26157 <-> eEC26157 + L-Glutamate + Phenylpyruvate  (default_compartment)

184. R577
   2-Oxoglutarate + L-Tyrosine + eEC26157 <-> eEC26157 + L-Glutamate + p-hydroxyphenylpyruvate  (default_compartment)

185. R579
   L-Glutamate + 4-methylthio 2-oxobutyrate + eEC26157 <-> eEC26157 + 2-Oxoglutarate + L-Methionine  (default_compartment)

186. R91
   2-Oxoglutarate + L-Cysteine + eEC2611 <-> eEC2611 + 2-Aminoglutaric acid + Mercaptopyruvate  (default_compartment)

187. R464
   NAD + 2-Hydroxyglutarate + eEC11195 <-> eEC11195 + NADH + 2-Oxoglutarate + H+  (default_compartment)

188. R700
   NADP + Isocitrate + eEC11142 <-> eEC11142 + NADPH + CO2 + 2-Oxoglutarate + H+  (default_compartment)

189. R701
   Oxalosuccinate + eEC11142 <-> eEC11142 + CO2 + 2-Oxoglutarate  (default_compartment)

190. R702
   NADP + Isocitrate + eEC11142 <-> eEC11142 + NADPH + H+ + Oxalosuccinate  (default_compartment)

191. R463
   NAD + 3-Phosphoglycerate + eEC11195 <-> eEC11195 + NADH + H+ + 3-Phosphonooxypyruvate  (default_compartment)

192. R570
   H2O + L-Methionine + trdox + eEC18414 <-> eEC18414 + trdrd + L-Methionine S-oxide  (default_compartment)

193. R581
   S-Adenosyl-L-methionine + Octanoyl-ACP + S-donor + eEC2818 <-> eEC2818 + L-Methionine + 5'-Deoxyadenosine + Lipoyl-ACP  (default_compartment)

194. R710
   NAD + L-Malate + hEC11137 <-> hEC11137 + NADH + Oxaloacetate + H+  (default_compartment)

195. R706
   L-Serine + hEC43117 <-> hEC43117 + NH3 + Pyruvate  (default_compartment)

196. R709
   H2O + Dehydroalanine + hEC43117 <-> hEC43117 + NH3 + Pyruvate  (default_compartment)

197. R707
   L-Serine + hEC43117 <-> hEC43117 + H2O + Dehydroalanine  (default_compartment)

198. R377
   L-Serine + eEC43117 <-> eEC43117 + H2O + Dehydroalanine  (default_compartment)

199. R378
   alpha-Amino acid + eEC43117 <-> eEC43117 + NH3 + 2-Oxo acid  (default_compartment)

200. R406
   alpha-Amino acid + eEC43119 <-> eEC43119 + NH3 + 2-Oxo acid  (default_compartment)

201. R708
   alpha-Amino acid + hEC43117 <-> hEC43117 + NH3 + 2-Oxo acid  (default_compartment)

202. R404
   L-Threonine + eEC43119 <-> eEC43119 + NH3 + 2-Oxobutyrate  (default_compartment)

203. R363
   2-Oxobutyrate + 2-Hydroxyethyl-ThPP + eEC2216 <-> eEC2216 + TPP + 2-Aceto-2-hydroxybutanoate  (default_compartment)

204. R328
   H2O + 10-Formyltetrahydrofolate + eEC35110 <-> eEC35110 + Formate + Tetrahydrofolate  (default_compartment)

205. R705
   Formate + NAD + hEC11719 <-> hEC11719 + H+ + CO2 + NADH  (default_compartment)

206. R657
   2-Dehydropantoate + eEC21211 <-> eEC21211 + Formaldehyde + 3-Methyl-2-oxobutanoate  (default_compartment)

207. R164
   2,3-Dihydroxy-3-methylvalerate + eEC4219 <-> eEC4219 + H2O + 3MOP  (default_compartment)

208. R212
   ATP + Acetate + eEC6211 <-> eEC6211 + PPi + Acetyl adenylate  (default_compartment)

209. R213
   ATP + CoA + Propionate + eEC6211 <-> eEC6211 + PPi + AMP + Propionyl-CoA  (default_compartment)

210. R214
   CoA + Propionyladenylate + eEC6211 <-> eEC6211 + AMP + Propionyl-CoA  (default_compartment)

211. R215
   ATP + Propionate + eEC6211 <-> eEC6211 + PPi + Propionyladenylate  (default_compartment)

212. R412
   5-Methyltetrahydropteroyltri-L-glutamate + Selenohomocysteine + eEC21114 <-> eEC21114 + Tetrahydropteroyltri-L-glutamate + Selenomethionine  (default_compartment)

213. R126
   H2O + ATP + Selenomethionine + eEC2516 <-> eEC2516 + Phosphate + PPi + Se-Adenosylselenomethionine  (default_compartment)

214. R38
   ATP + CoA + Itaconate + eEC6215 <-> eEC6215 + ADP + Phosphate + Itaconyl-CoA  (default_compartment)

215. R340
   Succinate + Q + eEC1351 <-> eEC1351 + Fumarate + QH2  (default_compartment)

216. R79
   L-Malate + eEC4212 <-> eEC4212 + H2O + Fumarate  (default_compartment)

217. R285
   S-Ribosylhomocysteine + eEC44121 <-> eEC44121 + Homocysteine + N-(3-Oxododecanoyl)homoserine lactone  (default_compartment)

218. R297
   NADP + Phosphate + L-Aspartate4-semialdehyde + eEC12111 <-> eEC12111 + NADPH + H+ + 4-Phospho-L-aspartate  (default_compartment)

219. R357
   H2O + 5-Methylthioadenosine + eEC32216 <-> eEC32216 + Adenine + 5-Methylthio-D-ribose  (default_compartment)

220. R367
   NADP + Hydracrylic acid + eEC111298 <-> eEC111298 + NADPH + H+ + 3-Oxopropanoate  (default_compartment)

221. R399
   NAD + Glycerate + eEC11160 <-> eEC11160 + NADH + H+ + Tartronate semialdehyde  (default_compartment)

222. R400
   NADP + Glycerate + eEC11160 <-> eEC11160 + NADPH + H+ + Tartronate semialdehyde  (default_compartment)

223. R478
   Putrescine + S-Adenosylmethioninamine + eEC25116 <-> eEC25116 + 5-Methylthioadenosine + Spermidine  (default_compartment)

224. R479
   Spermidine + S-Adenosylmethioninamine + eEC25116 <-> eEC25116 + 5-Methylthioadenosine + Spermine  (default_compartment)

225. R480
   S-Adenosylmethioninamine + Cadaverine + eEC25116 <-> eEC25116 + 5-Methylthioadenosine + Aminopropylcadaverine  (default_compartment)

226. R549
   H2O + O-Phospho-L-homoserine + eEC4231 <-> eEC4231 + Phosphate + L-Threonine  (default_compartment)

227. R550
   H2O + 4-(Phosphonooxy)-threonine + eEC4231 <-> eEC4231 + Phosphate + 4-Hydroxy-L-threonine  (default_compartment)

228. R595
   NAD + S-(Hydroxymethyl)glutathione + eEC111284 <-> eEC111284 + NADH + H+ + S-Formylglutathione  (default_compartment)

229. R596
   NADP + S-(Hydroxymethyl)glutathione + eEC111284 <-> eEC111284 + NADPH + H+ + S-Formylglutathione  (default_compartment)

230. R679
   NAD + L-Homoserine + eEC1113 <-> eEC1113 + NADH + H+ + L-Aspartate4-semialdehyde  (default_compartment)

231. R680
   NADP + L-Homoserine + eEC1113 <-> eEC1113 + NADPH + H+ + L-Aspartate4-semialdehyde  (default_compartment)